One subsystem of Alcanivorax-pacificus (paromita98/RECONSTRUCTION-OF-GENOME-SCALE-METABOLIC-MODEL), a genome-scale metabolic model of Isoalcanivorax pacificus: 4 reactions and 3 genes.

reaction | equation | compartment | EC | gene rule | PMID
5-Methyltetrahydropteroyltri-L-glutamate:L-homocysteine S-methyltransferase | Homocysteine + 5-Methyltetrahydropteroyltri-L-glutamate → L-Methionine + Tetrahydropteroyltri-L-glutamate | cytosol | 2.1.1.14 | NZ_CP004387_1_1457888_1455609 | -
ATP:L-methionine S-adenosyltransferase | H2O + ATP + L-Methionine → PPi + Phosphate + H+ + S-Adenosyl-L-methionine | cytosol | 2.5.1.6, 2.4.2.13 | NZ_CP004387_1_159737_158616 | -
5-methyltetrahydropteroyltri-L-glutamate:L-selenohomocysteine Se-methyltransferase | 5-Methyltetrahydropteroyltri-L-glutamate + Selenohomocysteine ⇌ Tetrahydropteroyltri-L-glutamate + Selenomethionine | cytosol | 2.1.1.14 | NZ_CP004387_1_1457888_1455609 or NZ_CP004387_1_2038803_2035222 | -
ATP:L-selenomethione S-adenosyltransferase | H2O + ATP + Selenomethionine → PPi + Phosphate + H+ + Se-Adenosylselenomethionine | cytosol | 2.5.1.6, 2.4.2.13 | NZ_CP004387_1_159737_158616 | -

Genes: NZ_CP004387_1_159737_158616, NZ_CP004387_1_1457888_1455609, NZ_CP004387_1_2038803_2035222

Subsystem: PWY-6151-GS